Alanine, aspartate and glutamate metabolism in an organism or community that the file does not name
Subsystem of 2014_05_13_model (marichards/methanococcus), a genome-scale metabolic model of an organism or community that the file does not name. It holds 8 reactions and 11 genes.
The model file names no subsystems; reactions are grouped by the subsystem or pathway that their identifiers have in BiGG, VMH, KEGG or MetaCyc, so a group may be only a fragment of its pathway.

1. L-Citrulline:L-aspartate ligase (AMP-forming), EC 6.3.4.5
   ATP + L-Aspartate + Citrulline <=> L-Argininosuccinate + PPi + AMP  (cytosol)
   Genes: mmp0073

2. N-(L-Argininosuccinate) arginie-lyase, EC 4.3.2.1
   L-Argininosuccinate <=> Fumarate + L-Arginine  (cytosol)
   Genes: mmp0013

3. L-Alanine:NAD+ oxidoreductase (deaminating), EC 1.4.1.1
   H2O + L-Alanine + NAD <=> H + NADH + NH3 + Pyruvate  (cytosol)
   Genes: mmp1513

4. L-Glutamate:ammonia ligase (ADP-forming), EC 6.3.1.2
   ATP + NH3 + L-Glutamate => H + Phosphate + ADP + L-Glutamine  (cytosol)
   Genes: mmp1206

5. L-Glutamine:D-fructose-6-phosphate aminotransferase (hexose, EC 2.6.1.16
   D-fructose-6-phosphate + L-Glutamine <=> L-Glutamate + D-Glucosamine_phosphate  (cytosol)
   Genes: mmp1680

6. L-Aspartate:2-oxoglutarate aminotransferase, EC 2.6.1.1
   L-Aspartate + 2-Oxoglutarate <=> Oxaloacetate + L-Glutamate  (cytosol)
   Genes: mmp1396 or mmp1216 or mmp1072

7. L-Glutamate:NADP+ oxidoreductase (transaminating), EC 1.4.1.13
   NADP + 2 L-Glutamate <=> H + NADPH + L-Glutamine + 2-Oxoglutarate  (cytosol)
   Genes: mmp081 or mmp0496

8. L-aspartate:L-glutamine amido-ligase (AMP-forming), EC 6.3.5.4
   H2O + ATP + L-Aspartate + L-Glutamine => PPi + L-Glutamate + AMP + L-Asparagine  (cytosol)
   Genes: mmp0918

Genes: mmp0013, mmp1206, mmp1680, mmp1396, mmp1216, mmp1072, mmp0073, mmp081, mmp0496, mmp1513, mmp0918